De Novo Triacylglycerol Biosynthesis TG(i-24:0/12:0/13:0) (SMP0111677, PW112720)

Organism: Bos taurus
Category: Metabolite Pathway / Metabolic
Propagated by homology from SMP0042481

Description:
A triglyceride (TG, triacylglycerol, TAG, or triacylglyceride) is an ester derived from glycerol and three fatty acids. Triglycerides are the main constituents of body fat in humans and other animals, as well as vegetable fat. They are also present in the blood to enable the bidirectional transference of adipose fat and blood glucose from the liver, and are a major component of human skin oils (Wikipedia). De novo biosynthesis of triglycerides is also known as the phosphatidic acid pathway, and it is mainly associated with the liver and adipose tissue. All membrane-localized enzymes are coloured dark green in the image. First, dihydroxyacetone phosphate (or glycerone phosphate) from glycolysis is used by the cytosolic enzyme glycerol-3-phosphate dehydrogenase [NAD(+)] to synthesize sn-glycerol 3-phosphate. Second, the mitochondrial outer membrane enzyme glycerol-3-phosphate acyltransferase esterifies an acyl-group to the sn-1 position of sn-glycerol 3-phosphate to form 1-acyl-sn-glycerol 3-phosphate (lysophosphatidic acid or LPA). The next three steps are localized to the endoplasmic reticulum membrane. The enzyme 1-acyl-sn-glycerol-3-phosphate acyltransferase converts LPA into phosphatidic acid (1,2-diacyl-sn-glycerol 3-phosphate) by esterifying an acyl-group to the sn-2 position of the glycerol backbone. Next, magnesium-dependent phosphatidate phosphatase catalyzes the conversion of phosphatidic acid into diacylglycerol. Last, the enzyme diacylglycerol O-acyltransferase synthesizes triacylglycerol from diacylglycerol and a fatty acyl-CoA.

Proteins:
Glycerol-3-phosphate dehydrogenase [NAD(+)], cytoplasmic (GPD1, Q5EA88); Dihydroxyacetone phosphate acyltransferase (GNPAT, A4IF87); Lipin 1 (LPIN1, E1BPE8); Diacylglycerol O-acyltransferase 1 (DGAT1, Q8MK44); 1-acyl-sn-glycerol-3-phosphate acyltransferase alpha (AGPAT1, Q95JH2)

Metabolites:
Coenzyme A; DG(i-24:0/12:0/0:0); Dihydroxyacetone phosphate; Glycerol 3-phosphate; Hydrogen Ion; Isotetracosanoyl-CoA; LPA(i-24:0/0:0); Lauroyl-CoA; NAD; NADH; PA(i-24:0/12:0); Phosphate; TG(i-24:0/12:0/13:0); Tridecanoyl-CoA; Water

Steps:
1. NADH + Dihydroxyacetone phosphate + Hydrogen Ion => NAD + Glycerol 3-phosphate; catalyst: Glycerol-3-phosphate dehydrogenase [NAD(+)], cytoplasmic (GPD1)
2. Isotetracosanoyl-CoA + Glycerol 3-phosphate => Coenzyme A + LPA(i-24:0/0:0); catalyst: Dihydroxyacetone phosphate acyltransferase (GNPAT)
3. Transport: LPA(i-24:0/0:0) [Mitochondrial Outer Membrane] => LPA(i-24:0/0:0) [Endoplasmic Reticulum Membrane]
4. Lauroyl-CoA + LPA(i-24:0/0:0) => Coenzyme A + PA(i-24:0/12:0); catalyst: 1-acyl-sn-glycerol-3-phosphate acyltransferase alpha (AGPAT1)
5. Water + PA(i-24:0/12:0) => DG(i-24:0/12:0/0:0) + Phosphate; catalyst: Lipin 1 (LPIN1)
6. Tridecanoyl-CoA + DG(i-24:0/12:0/0:0) => Coenzyme A + TG(i-24:0/12:0/13:0); catalyst: Diacylglycerol O-acyltransferase 1 (DGAT1)

Linked pathways:
Glycolysis via Dihydroxyacetone phosphate

References:
PMID 8944226, PMID 16305752, PMID 11860120, PMID 19393038, PMID 11827942, PMID 12077321